One subsystem of AGORA 1.03 Streptococcus mitis NCTC 12261, a genome-scale metabolic model of Streptococcus mitis NCTC 12261: 15 reactions and 11 genes.

1. N-acetylornithine carbamoyltransferase
   N(2)-acetyl-L-ornithine + Carbamoyl phosphate → N-Acetyl-L-citrulline + phosphate  (cytosol)
   Genes: g.510.peg.404

2. arginine decarboxylase, EC 4.1.1.19
   L-argininium(1+) + H+ → agmatinium(2+) + CO2  (cytosol)
   Genes: g.510.peg.322

3. Agmantine deiminase
   agmatinium(2+) + H2O → N-Carbamoylputrescine + Ammonium  (cytosol)
   Genes: g.510.peg.952

4. L-Erythro-4-Hydroxyglutamate:2-Oxoglutarate Aminotransferase, EC 2.6.1.23
   2-Oxoglutarate + erythro-4-hydroxy-L-glutamate(1-) → 4-hydroxy-2-oxoglutarate(2-) + L-glutamate(1-)  (cytosol)
   Genes: g.510.peg.1990

5. glutamate 5-kinase, EC 2.7.2.11
   ATP + L-glutamate(1-) → ADP + L-Glutamate 5-phosphate  (cytosol)
   Genes: 246201.1.peg.1354

6. Glutamate-5-semialdehyde dehydrogenase, reversible
   L-Glutamate 5-phosphate + H+ + NADPH ⇌ L-Glutamate 5-semialdehyde + NADP+ + phosphate  (cytosol)
   Genes: 246201.1.peg.1353

7. gamma-glutamyl-gamma aminobutyric acid dehydrogenase, EC 1.2.1.-
   gamma-glutamyl-gamma-butyraldehyde + H2O + NADP+ ⇌ gamma-glutamyl-gamma aminobutyric acid + 2 H+ + NADPH  (cytosol)
   Genes: g.510.peg.1735

8. Gamma-glutamyl-gamma aminobutyric acid dehydrogenase, NAD
   gamma-glutamyl-gamma-butyraldehyde + H2O + NAD+ ⇌ gamma-glutamyl-gamma aminobutyric acid + 2 H+ + NADH  (cytosol)
   Genes: g.510.peg.1735

9. methylthioadenosine nucleosidase, EC 3.2.2.16, 3.2.2.9
   5-Methylthioadenosine + H2O → 5-Methylthio-D-ribose + Adenine  (cytosol)
   Genes: g.510.peg.1130 and g.510.peg.1130

10. L-ProlineNADP+ 5-oxidoreductase
   NADP+ + L-proline ⇌ 1-Pyrroline-5-carboxylate + 2 H+ + NADPH  (cytosol)
   Genes: 246201.1.peg.1352

11. L-ProlineNAD+ 5-Oxidoreductase, EC 1.5.1.2, 1.5.99.8
   NAD+ + L-proline → 1-Pyrroline-5-carboxylate + 2 H+ + NADH  (cytosol)
   Genes: g.510.peg.495

12. urease, EC 3.5.1.5
   H2O + 2 H+ + Urea → CO2 + 2 Ammonium  (cytosol)
   Genes: g.510.peg.233

13. putative succinylornthine synthesis (hypothetical reaction)
   Ornithine + Succinate → H2O + N2-Succinyl-L-ornithine  (cytosol)

14. N-succinyl-L-ornithine transcarbamylase
   Carbamoyl phosphate + N2-Succinyl-L-ornithine → phosphate + N-succinyl-L-citrulline  (cytosol)

15. N-succinyl-L-citrulline desuccinylase (spontaneous)
   H2O + N-succinyl-L-citrulline → L-citrulline + H+ + Succinate  (cytosol)

Subsystem: Arginine and proline metabolism